Pentose Phosphate Pathway in Staphylococcus aureus subsp. aureus N315
Subsystem of S. aureus iSB619 (zakandrewking/Theseus), a genome-scale metabolic model of Staphylococcus aureus subsp. aureus N315. It holds 5 reactions and 5 genes.

1. glucose 6-phosphate dehydrogenase, EC 1.1.1.49
   D-Glucose 6-phosphate + NADP+ ⇌ 6-phospho-D-glucono-1,5-lactone + H+ + NADPH  (cytosol)
   Genes: SA1336

2. phosphogluconate dehydrogenase, EC 1.1.1.44
   6-Phospho-D-gluconate + NADP+ → CO2 + NADPH + D-Ribulose 5-phosphate  (cytosol)
   Genes: SA1342

3. phosphopentomutase, EC 5.4.2.7
   alpha-D-Ribose 1-phosphate ⇌ alpha-D-Ribose 5-phosphate  (cytosol)
   Genes: SA0134

4. transketolase, EC 2.2.1.1
   alpha-D-Ribose 5-phosphate + D-Xylulose 5-phosphate ⇌ Glyceraldehyde 3-phosphate + Sedoheptulose 7-phosphate  (cytosol)
   Genes: SA1177

5. ribokinase, EC 2.7.1.15
   ATP + D-Ribose → ADP + H+ + alpha-D-Ribose 5-phosphate  (cytosol)
   Genes: SA0258

Genes: SA1336, SA1342, SA0134, SA0258, SA1177